# Tyrosine metabolism - Sphingorhabdus sp. SMR4y
KEGG pathway sfla00350
Organism: Sphingorhabdus sp. SMR4y (Prokaryotes > Bacteria > Alphaproteobacteria > Sphingorhabdus)
Projected from a reference pathway through KEGG orthologs, so not all of it need apply to this organism.
Class: Metabolism > Amino acid metabolism

Reactions:
L-Tyrosine <=> 3-(4-Hydroxyphenyl)pyruvate. L-Tyrosine + 2-Oxoglutarate <=> 3-(4-Hydroxyphenyl)pyruvate + L-Glutamate (R00734, EC 2.6.1.1, 2.6.1.9). Catalysed by aspartate aminotransferase: SPHFLASMR4Y_03190; histidinol-phosphate aminotransferase: pat (SPHFLASMR4Y_02397).
3-(4-Hydroxyphenyl)pyruvate => Homogentisate. 3-(4-Hydroxyphenyl)pyruvate + Oxygen <=> Homogentisate + CO2 (R02521, EC 1.13.11.27). Catalysed by 4-hydroxyphenylpyruvate dioxygenase: hpd (SPHFLASMR4Y_02690).
4-Fumarylacetoacetate => Acetoacetate + Fumarate. Acetoacetate + Fumarate <=> 4-Fumarylacetoacetate + H2O (R01364, EC 3.7.1.2). Catalysed by fumarylacetoacetate (FAA) hydrolase: SPHFLASMR4Y_02688, SPHFLASMR4Y_02991.
2-Hydroxy-5-carboxymethylmuconate semialdehyde <=> 5-Carboxymethyl-2-hydroxymuconate. 2-Hydroxy-5-carboxymethylmuconate semialdehyde + NAD+ + H2O <=> 5-Carboxymethyl-2-hydroxymuconate + NADH + H+ (R04418, EC 1.1.1.312). Catalysed by 2-hydroxy-4-carboxymuconate semialdehyde hemiacetal dehydrogenase: ligC (SPHFLASMR4Y_02989).
3,4-Dihydroxyphenylacetaldehyde => 3,4-Dihydroxyphenylacetate. 3,4-Dihydroxyphenylacetaldehyde + NAD+ + H2O <=> 3,4-Dihydroxyphenylacetate + NADH + H+ (R03300, EC 1.2.1.39). Catalysed by phenylacetaldehyde dehydrogenase: gabD (SPHFLASMR4Y_02614), gabD (SPHFLASMR4Y_02619).
Tyramine => 4-Hydroxyphenylacetaldehyde. Tyramine + H2O + Oxygen <=> 4-Hydroxyphenylacetaldehyde + Ammonia + Hydrogen peroxide (R02382, EC 1.4.3.4). Catalysed by monoamine oxidase: puo (SPHFLASMR4Y_02624).
4-Hydroxyphenylacetaldehyde <=> 4-Hydroxyphenylacetate. 4-Hydroxyphenylacetaldehyde + NAD+ + H2O <=> 4-Hydroxyphenylacetate + NADH + H+ (R02695, EC 1.2.1.39). Catalysed by phenylacetaldehyde dehydrogenase: gabD.
2-Hydroxy-5-carboxymethylmuconate semialdehyde <=> 5-Carboxymethyl-2-hydroxymuconate. 2-Hydroxy-5-carboxymethylmuconate semialdehyde + NADP+ + H2O <=> 5-Carboxymethyl-2-hydroxymuconate + NADPH + H+ (R04419, EC 1.1.1.312). Catalysed by 2-hydroxy-4-carboxymuconate semialdehyde hemiacetal dehydrogenase: ligC.
Succinate semialdehyde => Succinate. Succinate semialdehyde + NAD+ + H2O <=> Succinate + NADH + H+ (R00713, EC 1.2.1.16). Catalysed by succinate-semialdehyde dehydrogenase / glutarate-semialdehyde dehydrogenase: gabD (SPHFLASMR4Y_00950), gabD (SPHFLASMR4Y_01378), gabD (SPHFLASMR4Y_03062).
Succinate semialdehyde => Succinate. Succinate semialdehyde + NADP+ + H2O <=> Succinate + NADPH + H+ (R00714, EC 1.2.1.16, 1.2.1.79). Catalysed by succinate-semialdehyde dehydrogenase / glutarate-semialdehyde dehydrogenase: gabD.
Dopamine => 3,4-Dihydroxyphenylacetaldehyde. Dopamine + H2O + Oxygen <=> 3,4-Dihydroxyphenylacetaldehyde + Ammonia + Hydrogen peroxide (R04300, EC 1.4.3.4). Catalysed by monoamine oxidase: puo.
3-Methoxytyramine => 3-Methoxy-4-hydroxyphenylacetaldehyde. 3-Methoxytyramine + H2O + Oxygen <=> 3-Methoxy-4-hydroxyphenylacetaldehyde + Hydrogen peroxide + Ammonia (R04890, EC 1.4.3.4). Catalysed by monoamine oxidase: puo.
L-Noradrenaline => 3,4-Dihydroxymandelaldehyde. L-Noradrenaline + H2O + Oxygen <=> 3,4-Dihydroxymandelaldehyde + Ammonia + Hydrogen peroxide (R02532, EC 1.4.3.4). Catalysed by monoamine oxidase: puo.
L-Normetanephrine => 3-Methoxy-4-hydroxyphenylglycolaldehyde. L-Normetanephrine + H2O + Oxygen <=> 3-Methoxy-4-hydroxyphenylglycolaldehyde + Ammonia + Hydrogen peroxide (R04893, EC 1.4.3.4). Catalysed by monoamine oxidase: puo.
L-Adrenaline => 3,4-Dihydroxymandelaldehyde. L-Adrenaline + H2O + Oxygen <=> 3,4-Dihydroxymandelaldehyde + Methylamine + Hydrogen peroxide (R02919, EC 1.4.3.4). Catalysed by monoamine oxidase: puo.
L-Metanephrine => 3-Methoxy-4-hydroxyphenylglycolaldehyde. L-Metanephrine + H2O + Oxygen <=> 3-Methoxy-4-hydroxyphenylglycolaldehyde + Hydrogen peroxide + Methylamine (R04894, EC 1.4.3.4). Catalysed by monoamine oxidase: puo.
3,4-Dihydroxyphenylethyleneglycol <=> 3,4-Dihydroxymandelaldehyde. 3,4-Dihydroxyphenylethyleneglycol + NAD+ <=> 3,4-Dihydroxymandelaldehyde + NADH + H+ (R04880, EC 1.1.1.1). Catalysed by S-(hydroxymethyl)glutathione dehydrogenase / alcohol dehydrogenase: flhA (SPHFLASMR4Y_01385), adhD (SPHFLASMR4Y_01400).
